One subsystem of 1263762.3 (emmamglass/Bacterial_Pathogens_GENRE_Database), a genome-scale metabolic model of Mycoplasmoides pneumoniae 85084: 3 reactions and 1 gene.
The model file names no subsystems; reactions are grouped by the subsystem or pathway that their identifiers have in BiGG, VMH, KEGG or MetaCyc, so a group may be only a fragment of its pathway.
The model names genes by KEGG entries, such as phb:HYN04_09505. These are probably homologs, not this organism's own genes.

- 2-Phenyl-1,3-propanediol monocarbamate + NAD ⇌ 3-Carbamoyl-2-phenylpropionaldehyde + NADH + H+ in the cytosol. 2-phenyl-1,3-propanediol monocarbamate:NAD+ oxidoreductase (EC 1.1.1.1), encoded by phb:HYN04_09505.
- 4-Hydroxy-5-phenyltetrahydro-1,3-oxazin-2-one + NAD → 5-Phenyl-1,3-oxazinane-2,4-dione + NADH + H+ in the cytosol. 4-hydroxy-5-phenyltetrahydro-1,3-oxazin-2-one:NAD+ oxidoreductase (EC 1.1.1.1), encoded by phb:HYN04_09505.
- Aldophosphamide + NADH + H+ ⇌ Alcophosphamide + NAD in the cytosol. alcophosphamide:NAD+ oxidoreductase (EC 1.1.1.1), encoded by phb:HYN04_09505.

Subsystem: Drug metabolism - cytochrome P450